One carbon pool by folate in an organism or community that the file does not name
Subsystem of Bifidobacterium_34 (cgj-tang/MAMBO_MCMC_run), a genome-scale metabolic model of an organism or community that the file does not name. It holds 8 reactions and 5 genes.
The model file names no subsystems; reactions are grouped by the subsystem or pathway that their identifiers have in BiGG, VMH, KEGG or MetaCyc, so a group may be only a fragment of its pathway.

1. 5-methyltetrahydrofolate:NADP+ oxidoreductase (rxn00910_c0), EC 1.5.1.20
   NADP + 5-Methyltetrahydrofolate ⇌ NADPH + H+ + 5-10-Methylenetetrahydrofolate  (cytosol_0)
   Genes: kb|g.1296.peg.380

2. 5-methyltetrahydrofolate:NAD+ oxidoreductase (rxn04954_c0), EC 1.5.1.20
   NAD + 5-Methyltetrahydrofolate ⇌ NADH + H+ + 5-10-Methylenetetrahydrofolate  (cytosol_0)
   Genes: kb|g.1296.peg.380

3. 5,10-methylenetetrahydrofolate:NADP+ oxidoreductase (rxn00907_c0), EC 1.5.1.5
   NADP + 5-10-Methylenetetrahydrofolate ⇌ NADPH + 5-10-Methenyltetrahydrofolate  (cytosol_0)
   Genes: (kb|g.1296.peg.1504) and (kb|g.1296.peg.1504)

4. 5,10-Methenyltetrahydrofolate 5-hydrolase(decyclizing) (rxn01211_c0), EC 3.5.4.9
   H2O + 5-10-Methenyltetrahydrofolate ⇌ H+ + 10-Formyltetrahydrofolate  (cytosol_0)
   Genes: ((kb|g.1296.peg.1504) and (kb|g.1296.peg.1504)) or (kb|g.1296.peg.1997)

5. Formate:tetrahydrofolate ligase (ADP-forming) (rxn00690_c0), EC 6.3.4.3
   ATP + Formate + Tetrahydrofolate ⇌ ADP + Phosphate + 10-Formyltetrahydrofolate  (cytosol_0)
   Genes: kb|g.1296.peg.1997

6. 5-Formyltetrahydrofolate cyclo-ligase (ADP-forming) (rxn01653_c0), EC 6.3.3.2
   ATP + 5-Formyltetrahydrofolate → ADP + Phosphate + 5-10-Methenyltetrahydrofolate  (cytosol_0)
   Genes: kb|g.1296.peg.1166

7. 5,6,7,8-Tetrahydrofolate:NADP+ oxidoreductase (rxn00686_c0), EC 1.5.1.3
   NADP + Tetrahydrofolate ⇌ NADPH + H+ + Dihydrofolate  (cytosol_0)
   Genes: kb|g.1296.peg.1375

8. Dihydrofolate:NADP+ oxidoreductase (rxn01602_c0), EC 1.5.1.3
   NADP + Dihydrofolate ⇌ NADPH + H+ + Folate  (cytosol_0)
   Genes: kb|g.1296.peg.1375